Mismatch repair - Nostoc sp. NIES-3756
KEGG pathway non03430
Organism: Nostoc sp. NIES-3756 (Prokaryotes > Bacteria > Cyanobacteriota > Nostoc)
Projected from a reference pathway through KEGG orthologs, so not all of it need apply to this organism.
Class: Genetic Information Processing > Replication and repair

Genes:
- NOS3756_40190: DNA mismatch repair protein [K03555]
- NOS3756_18360: recombination and DNA strand exchange inhibitor protein [K07456]
- mutL (NOS3756_23900): DNA mismatch repair protein [K03572]
- NOS3756_08070: UvrD/REP helicase [K03657; EC 5.6.2.4]
- NOS3756_54270: ATP-dependent DNA helicase, Rep family [K03657; EC 5.6.2.4]
- xseA (NOS3756_32070): exodeoxyribonuclease VII large subunit [K03601; EC 3.1.11.6]
- xseB (NOS3756_02780): exodeoxyribonuclease VII small subunit [K03602; EC 3.1.11.6]
- recJ (NOS3756_31170): single-strand-DNA-specific exonuclease RecJ [K07462; EC 3.1.-.-]
- NOS3756_39300: exonuclease RecJ [K07462; EC 3.1.-.-]
- NOS3756_52840: single-strand DNA-binding protein [K03111]
- NOS3756_52240: DNA polymerase III subunit alpha [K02337; EC 2.7.7.7]
- NOS3756_54180: DNA polymerase III alpha subunit [K02337; EC 2.7.7.7]
- NOS3756_33650: DNA polymerase III subunit beta [K02338; EC 2.7.7.7]
- NOS3756_09600: DNA polymerase III gamma and tau subunits [K02343; EC 2.7.7.7]
- NOS3756_00830: DNA polymerase III subunit delta [K02340; EC 2.7.7.7]
- NOS3756_36860: DNA polymerase III, delta prime subunit [K02341; EC 2.7.7.7]
- NOS3756_01010: DNA ligase [K01972; EC 6.5.1.2]
- dmnB (NOS3756_17460): cytosine-specific DNA methyltransferase DmnB [K06223; EC 2.1.1.72]
- NOS3756_40790: DNA adenine methylase [K06223; EC 2.1.1.72]
